Citric Acid Cycle in Bacillus subtilis subsp. subtilis str. 168
Subsystem of mol1_transposed_filled_constrained (YahyaFarooqi/AntiGEM), a genome-scale metabolic model of Bacillus subtilis subsp. subtilis str. 168. It holds 5 reactions and 10 genes.
The model file names no subsystems; reactions are grouped by the subsystem or pathway that their identifiers have in BiGG, VMH, KEGG or MetaCyc, so a group may be only a fragment of its pathway.

reaction | equation | compartment | EC | gene rule | PMID
2-Oxogluterate dehydrogenase | 2-Oxoglutarate + CoA + NAD+ => CO2 + NADH + Succinyl-CoA | cytosol | 1.2.1.52, 2.3.1.61, 1.8.1.4, 1.2.4.2 | odhA [BSU19370] and odhB [BSU19360] and pdhD [BSU14610] | -
Succinyl-CoA synthetase (ADP-forming) | ATP + CoA + Succinate <=> ADP + Phosphate + Succinyl-CoA | cytosol | 6.2.1.5 | sucC [BSU16090] and sucD [BSU16100] | -
Succinate dehydrogenase | FAD + Succinate <=> FADH2 + Fumarate | cytosol | 1.3.5.1 | sdhC [BSU28450] and sdhA [BSU28440] and sdhB [BSU28430] | -
Fumarase | Fumarate + H2O <=> L-Malate | cytosol | 4.2.1.2 | fumC [BSU33040] | -
Malate dehydrogenase | L-Malate + NAD+ <=> H+ + NADH + Oxaloacetate | cytosol | 1.1.1.37, 1.1.1.299 | mdh [BSU29120] | -